reannotated_base_v3 (JBEI/OMG): Fructose and mannose metabolism
Organism: an organism or community that the file does not name
6 reactions and 4 genes.
The model file names no subsystems; reactions are grouped by the subsystem or pathway that their identifiers have in BiGG, VMH, KEGG or MetaCyc, so a group may be only a fragment of its pathway.

- 2-Dehydro-3-deoxy-L-rhamnonate <=> Pyruvate + L-Lactaldehyde in the cytosol. rxn01619 (EC 4.1.2.-, 4.1.2.53), no gene assigned.
- Neu5Ac <=> Pyruvate + N-Acetyl-D-mannosamine in the cytosol. N-Acetylneuraminate pyruvate-lyase (N-acetyl-D-mannosamine-forming) (EC 4.1.3.3), no gene assigned.
- D-mannose-6-phosphate <=> D-Mannose1-phosphate in the cytosol. PHOSMANMUT-RXN.d (EC 5.4.2.8), encoded by Pd630_LPD110941 or Pd630_LPD110871.
- H2O + GDP-mannose <=> GMP + D-Mannose1-phosphate in the cytosol. GDP-mannose mannophosphohydrolase (EC 3.6.1.-, 3.6.1.21), no gene assigned.
- NAD + D-Mannitol <=> NADH + H+ + D-Fructose in the cytosol. D-Mannitol:NAD+ 2-oxidoreductase (EC 1.1.1.11, 1.1.1.67), encoded by Pd630_LPD0909058.
- NAD + Sorbitol <=> NADH + H+ + D-Fructose in the cytosol. D-Glucitol:NAD+ 2-oxidoreductase (EC 1.1.1.14, 1.1.1.15), encoded by Pd630_LPD0909057.